One subsystem of E3M17 (sirno/niche_expansion_data), a genome-scale metabolic model of an organism or community that the file does not name: 11 reactions and 1 gene.
The model file names no subsystems; reactions are grouped by the subsystem or pathway that their identifiers have in BiGG, VMH, KEGG or MetaCyc, so a group may be only a fragment of its pathway.

reaction | equation | compartment | EC | gene rule | PMID
Catechol 2 3 dioxygenase | O2 + Catechol → 2-Hydroxymuconate semialdehyde | cytosol | 1.13.11.2 | - | -
2 hydroxymuconic semi aldehyde | H2O + 2-Hydroxymuconate semialdehyde → Formate + 2 H+ + 2-Oxopent-4-enoate | cytosol | 3.7.1.9 | SEED_fig_6666666_289144_peg_978 | -
Toluene monooxygenase  pWW0 | H+ + NADH + O2 + P-methyltoluene → H2O + NAD+ + 4-methylbenzyl alcohol | cytosol | 1.14.13.- | - | -
Benzyl alcohol dehydrogenase | NAD+ + 4-methylbenzyl alcohol → H+ + NADH + P-methylbenzaldehyde | cytosol | 1.1.1.90 | - | -
Benzaldehyde dehydrogenase | H2O + NAD+ + P-methylbenzaldehyde → 2 H+ + NADH + P-toluate | cytosol | 1.2.1.28, 1.2.1.3, 1.2.1.7 | - | -
Benzoate 1 2 dioxygenase | H+ + NADH + O2 + P-toluate → NAD+ + Cis-1,2-Dihydroxy-4-methylcyclohexa-3,5-diene-1-carboxylate | cytosol | 1.14.12.- | - | -
1 2 dihydrodihydroxybenzoate dehydrogenase | NAD+ + Cis-1,2-Dihydroxy-4-methylcyclohexa-3,5-diene-1-carboxylate → CO2 + NADH + 4-Methylcatechol | cytosol | 1.3.1.67 | - | -
Catechol 2 3 dioxygenase | O2 + 4-Methylcatechol → H+ + 2-Hydroxy-5-methyl-cis,cis-muconic semialdehyde | cytosol | 1.13.11.2 | - | -
2 hydroxymuconic semi aldehyde  p xylene | H2O + 2-Hydroxy-5-methyl-cis,cis-muconic semialdehyde → Formate + H+ + 2-Hydroxy-cis-hex-2,4-dienoate | cytosol | 3.7.1.9 | SEED_fig_6666666_289144_peg_978 | -
2 oxopent 4 enoate hydratase p xylene | H2O + 2-Hydroxy-cis-hex-2,4-dienoate → 4-Hydroxy-2-oxohexanoic acid | cytosol | 4.2.1.132 | - | -
4-hydroxy-2-oxopentanoate aldolase(p-xylene) | 4-Hydroxy-2-oxohexanoic acid → Propanal + Pyruvate | cytosol | 4.1.3.43 | - | -

Subsystem: Aromatic Compounds Degradation, Toluene Pathway